One subsystem of matlab (sysbiolux/ISB705MetabolicNetworkModeling), a genome-scale metabolic model of Homo sapiens: 34 reactions and 30 genes.

reaction | equation | compartment | EC | gene rule | PMID
Adenosine Deaminase | H2O + H+ + Adenosine => Ammonium + Inosine | cytosol | 3.5.4.4 | ADA | 12381379, 15016824
Facilitated Diffusion | Adenosine [cytosol] + Inosine [extracellular space] <=> Inosine [cytosol] + Adenosine [extracellular space] | several | - | - | 1550832, 8438778
Adenosine Deaminase, Extracellular | H+ + H2O + Adenosine => Ammonium + Inosine | extracellular space | 3.5.4.4 | ADA | 12381379, 15016824
Purine-Nucleoside Phosphorylase (Inosine) | Orthophosphate + Inosine <=> Hypoxanthine + Alpha-D-Ribose 1-Phosphate | cytosol | 2.4.2.1, 2.4.2.15 | PNP | 14706628, 6087295, 9305963
Purine-Nucleoside Phosphorylase (Deoxyinosine) | Orthophosphate + Deoxyinosine <=> 2-Deoxy-D-Ribose 1-Phosphate + Hypoxanthine | cytosol | 2.4.2.1, 2.4.2.4 | PNP | 14706628, 6087295, 9305963
Purine-Nucleoside Phosphorylase (Deoxyadenosine) | Orthophosphate + 2-Deoxyadenosine <=> 2-Deoxy-D-Ribose 1-Phosphate + Adenine | cytosol | 2.4.2.1 | PNP | 6087295, 9305963
Purine-Nucleoside Phosphorylase (Deoxyguanosine) | Orthophosphate + Deoxyguanosine <=> 2-Deoxy-D-Ribose 1-Phosphate + Guanine | cytosol | 2.4.2.1, 2.4.2.4 | PNP | 6087295, 9305963
Guanine Deaminase | H2O + H+ + Guanine => Ammonium + Xanthine | cytosol | 3.5.4.3 | GDA | 10075721
Xanthine:NAD+ Oxidoreductase | H2O + NAD+ + Xanthine => H+ + NADH + Urate | cytosol | 1.17.1.4 | XDH | 11246119, 12632927
Peroxidase | Hydrogen Peroxide + Urate <=> 2 H+ + Urea + Alloxan | cytosol | 1.11.1.7 | TPO or PRDX6 | 10600166
HMR 6607 | H2O + Urate Radical <=> Urate + Hydroxide Ion | cytosol | 2.7.4.14 | - | -
Urate:Oxygen Oxidoreductase | H2O + Oxygen + Urate <=> Hydrogen Peroxide + 5-Hydroxyisourate | cytosol | 1.7.3.3 | - | -
RE3352C | H2O + 5-Hydroxyisourate <=> CO2 + Allantoin | cytosol | 1.1.1.184 | - | 11342423, 8248161
Xanthine:Oxygen Oxidoreductase | H2O + Oxygen + Xanthine => Hydrogen Peroxide + Urate | cytosol | 1.17.3.2 | XDH | 16087479, 1643670, 16756494, 18600557, 8343533
Purine-Nucleoside Phosphorylase (Guanosine) | Orthophosphate + Guanosine <=> Guanine + Alpha-D-Ribose 1-Phosphate | cytosol | 2.4.2.1, 2.4.2.15 | PNP | 6087295, 9305963
HMR_9797 | H2O + H+ + Adenine => Ammonium + Hypoxanthine | cytosol | - | - | -
5'-Nucleotidase (AMP), Lysosomal | H2O + AMP => Orthophosphate + Adenosine | lysosome | 3.1.3.5 | ACP2 or ACP3 or ACP6 or ACP5 | -
5'-Nucleotidase (GMP), Lysosomal | H2O + Guanosine-5'-Monophosphate => Orthophosphate + Guanosine | lysosome | 3.1.3.5 | ACP2 or ACP3 or ACP6 or ACP5 | -
Xanthine Oxidase | Oxygen + H2O + Hypoxanthine => Hydrogen Peroxide + Xanthine | peroxisome | 1.17.3.2 | XDH | 18538891, 18538892
Xanthine Dehydrogenase, Peroxisomal | NAD+ + H2O + Xanthine => H+ + NADH + Urate | peroxisome | 1.17.1.4 | XDH | 12637268, 8670112
Xanthine Oxidase, Peroxisomal | Oxygen + H2O + Xanthine => Hydrogen Peroxide + Urate | peroxisome | 1.17.3.2 | XDH | 12637268, 8670112
Pyrophosphate Phosphohydrolase | H2O + Diphosphate => H+ + 2 Orthophosphate | peroxisome | 3.6.1.1 | LHPP or PPA2 or PPA1 | 10542310, 16300924
ATP Pyrophosphohydrolase | H2O + ADP => H+ + Orthophosphate + AMP | cytosol | 3.6.1.5 | ENTPD1 or ENTPD3 or ENTPD8 | 11278936
Adenosine 5-Monophosphate Phosphohydrolase | H2O + AMP => Orthophosphate + Adenosine | mitochondrion | 3.1.3.5 | NT5C2 or NT5C1A or NT5C3A or NT5C or NT5E or NT5C1B or NT5M or NT5C1B-RDH14 | 1550832
AMP:Pyrophosphate Phosphoribosyltransferase | AMP + Diphosphate <=> Adenine + 5-Phospho-Alpha-D-Ribose 1-Diphosphate | extracellular space | 2.4.2.7 | HPRT1 and APRT | 6778226, 692402
Guanosine 5-Triphosphate Pyrophosphohydrolase | H2O + GTP => H+ + Diphosphate + Guanosine-5'-Monophosphate | cytosol | 3.6.1.19 | ITPA | 11278832, 4310599
NADH:Guanosine-5-Phosphate Oxidoreductase (Deaminating) | Ammonium + NADP+ + Inosine-5'-Monophosphate <=> 2 H+ + NADPH + Guanosine-5'-Monophosphate | cytosol | 1.7.1.7 | GMPR2 or GMPR | 12009299, 12669231
ITP Diphosphohydrolase | H2O + Iinosine-5'-Triphosphate <=> H+ + Orthophosphate + Inosine-5'-Diphosphate | extracellular space | 3.6.1.5 | ENTPD1 or ENTPD3 or ENTPD8 | 15652174, 16752921, 17095758
Mitochondrial Carrier (Mc) Tcdb:2.A.29.20.1 | ATP [cytosol] + AMP [peroxisome] <=> AMP [cytosol] + ATP [peroxisome] | several | - | SLC25A17 | 14598172, 18406340, 9759482
Facilitated Diffusion | ATP [cytosol] + Orthophosphate [mitochondrion] => Orthophosphate [cytosol] + ATP [mitochondrion] | several | - | - | 8132483
Postulated Transport Reaction | ATP [cytosol] + ADP [lysosome] => ADP [cytosol] + ATP [lysosome] | several | - | - | 1459, 14598172, 18406340, 8132483
Utilized Transport | ADP [cytosol] + ATP [peroxisome] <=> ATP [cytosol] + ADP [peroxisome] | several | - | - | 1459, 14598172, 18406340, 8132483
RE2605C | L-Ascorbate + Urate Radical => Urate + Monodehydroascorbate | cytosol | 3.4.15.1 | - | 8325534
5'-Nucleotidase (IMP) | H2O + Inosine-5'-Monophosphate => Orthophosphate + Inosine | cytosol | 3.1.3.5 | NT5C2 or NT5C1B or NT5C1B or NT5C1A or NT5C3A or NT5E | 11133996

Subsystem: Purine catabolism